Carbon fixation pathways in prokaryotes in Sebaldella termitidis (strain ATCC 33386 / NCTC 11300)
Subsystem of Path2Models BMID000000141070, a genome-scale metabolic model of Sebaldella termitidis (strain ATCC 33386 / NCTC 11300). It holds 21 reactions and 49 genes.
The model assigns no subsystems; reactions are grouped by the KEGG pathway of their KEGG reaction, so a group may be only a fragment of its pathway. Arrows are two-way because the pipeline did not curate directions.

reaction | equation | compartment | EC | gene rule | PMID
(S)-malate hydro-lyase (fumarate-forming) | H2O + fumarate(2-) <=> (S)-malate | intracellular | 4.2.1.2 | Sterm_1954 or Sterm_1955 or MetaCyc_GHLD_1964_MONOMER | -
(S)-malate:NAD+ oxidoreductase | H(+) + NADH(2-) + oxaloacetate <=> NAD(+) + (S)-malate | intracellular | 1.1.1.299, 1.1.1.37, 1.1.1.38 | MetaCyc_GHLD_2687_MONOMER | -
5-methyltetrahydrofolate:NAD+ oxidoreductase | H(+) + NADH(2-) + (6R)-5,10-methylenetetrahydrofolate <=> 5-methyltetrahydrofolate(2-) + NAD(+) | intracellular | 1.5.1.20 | Sterm_2170 or MetaCyc_GHLD_2180_MONOMER | -
isocitrate hydro-lyase (cis-aconitate-forming) | H2O + cis-aconitate(3-) <=> isocitrate(3-) | intracellular | 4.2.1.3 | Sterm_2153 | -
Isocitrate:NADP+ oxidoreductase (decarboxylating) | CO(2) + 2-oxoglutarate + NADPH <=> NADP(+) + isocitrate(3-) | intracellular | 1.1.1.42 | Sterm_2154 | -
3-oxopropanoate:NADP+ oxidoreductase (CoA-malonylating) | H(+) + malonyl-CoA(5-) + NADPH <=> CoA + 3-oxopropanoate + NADP(+) | intracellular | 1.2.1.-, 1.2.1.18, 1.2.1.75 | Sterm_4016 | -
5,10-methylenetetrahydrofolate:NADP+ oxidoreductase | (6R)-5,10-methylenetetrahydrofolate + NADP(+) <=> (6R)-5,10-methenyltetrahydrofolate + NADPH | intracellular | 1.5.1.5 | Sterm_1178 or MetaCyc_GHLD_1188_MONOMER | -
5,10-Methenyltetrahydrofolate 5-hydrolase (decyclizing) | H2O + (6R)-5,10-methenyltetrahydrofolate <=> H(+) + 10-formyltetrahydrofolate(2-) | intracellular | 3.5.4.9, 6.3.4.3 | Sterm_1178 or MetaCyc_GHLD_2115_MONOMER or MetaCyc_GHLD_1188_MONOMER | -
Formate:tetrahydrofolate ligase (ADP-forming) | ATP + formate + (6S)-5,6,7,8-tetrahydrofolate <=> 10-formyltetrahydrofolate(2-) + ADP + phosphate | intracellular | 3.5.4.9, 6.3.4.3 | Sterm_2105 or Sterm_2111 or Sterm_2112 or MetaCyc_GHLD_2115_MONOMER | -
formate:NADP+ oxidoreductase | formate + NADP(+) <=> CO(2) + NADPH | intracellular | 1.2.1.2, 1.2.1.43 | Sterm_4113 or MetaCyc_GHLD_4164_MONOMER | -
2-oxoglutarate:ferredoxin oxidoreductase (decarboxylating) | 2 H(+) + CO(2) + 2 reduced ferredoxin + succinyl-CoA(5-) <=> CoA + 2 oxidized ferredoxin + 2-oxoglutarate | intracellular | 1.2.7.3 | Sterm_3638 or Sterm_3639 or Sterm_0026 | -
carbon-monoxide,water:ferredoxin oxidoreductase | CO(2) + reduced ferredoxin <=> oxidized ferredoxin + H2O + carbon monoxide(1+) | intracellular | 1.2.7.4 | Sterm_2679 | -
pyruvate:ferredoxin 2-oxidoreductase (CoA-acetylating) | H(+) + CO(2) + reduced ferredoxin + acetyl-CoA(4-) <=> CoA + oxidized ferredoxin + pyruvate | intracellular | 1.2.7.-, 1.2.7.1 | Sterm_0026 or Sterm_0027 or Sterm_0028 or Sterm_0029 or Sterm_1074 or Sterm_1937 or Sterm_2718 or Sterm_3770 or Sterm_3771 or Sterm_3772 or Sterm_3615 or MetaCyc_GHLD_3647_MONOMER or MetaCyc_GHLD_3670_MONOMER | -
ATP:pyruvate,phosphate phosphotransferase | pyruvate + ATP + phosphate <=> H(+) + diphosphate(3-) + AMP + phosphoenolpyruvate | intracellular | 2.7.9.1 | Sterm_2386 or MetaCyc_GHLD_2397_MONOMER | -
ATP:pyruvate,water phosphotransferase | H2O + pyruvate + ATP <=> 2 H(+) + AMP + phosphoenolpyruvate + phosphate | intracellular | 2.7.9.2 | Sterm_1949 or Sterm_3580 or Sterm_1716 or MetaCyc_GHLD_2397_MONOMER | -
Pyruvate:carbon-dioxide ligase (ADP-forming) | pyruvate + ATP + bicarbonate <=> H(+) + oxaloacetate + ADP + phosphate | intracellular | 6.4.1.1 | MetaCyc_GHLD_1759_MONOMER | -
acetyl-CoA:oxaloacetate C-acetyltransferase [(pro-S)-carboxymethyl-forming, ADP-phosphorylating] | CoA + citrate + ATP <=> acetyl-CoA(4-) + oxaloacetate + ADP + phosphate | intracellular | 2.3.3.8, 4.1.3.6 | Sterm_2155 | -
acetyl-CoA:phosphate acetyltransferase | CoA + acetyl phosphate(2-) <=> acetyl-CoA(4-) + phosphate | intracellular | 2.3.1.8 | Sterm_0620 or MetaCyc_GHLD_627_MONOMER | -
Acetyl-CoA:carbon-dioxide ligase (ADP-forming) | H(+) + malonyl-CoA(5-) + ADP + phosphate <=> acetyl-CoA(4-) + ATP + bicarbonate | intracellular | 6.4.1.2 | Sterm_1179 or Sterm_1713 or Sterm_1714 or Sterm_1749 | -
citrate hydro-lyase (cis-aconitate-forming) | H2O + cis-aconitate(3-) <=> citrate | intracellular | 4.2.1.3, 4.2.1.4 | Sterm_2153 or MetaCyc_GHLD_2163_MONOMER | -
ATP:acetate phosphotransferase | acetyl phosphate(2-) + ADP <=> acetate + ATP | intracellular | 2.7.2.1, 2.7.2.15 | Sterm_0621 or MetaCyc_GHLD_628_MONOMER | -

Genes: Sterm_3638, Sterm_3639, Sterm_0026, Sterm_1954, Sterm_1955, MetaCyc_GHLD_1964_MONOMER, Sterm_2153, MetaCyc_GHLD_2163_MONOMER, Sterm_0620, MetaCyc_GHLD_627_MONOMER, Sterm_0621, MetaCyc_GHLD_628_MONOMER, Sterm_2386, MetaCyc_GHLD_2397_MONOMER, Sterm_1949, Sterm_3580, Sterm_1716, Sterm_1179, Sterm_1713, Sterm_1714, Sterm_1749, Sterm_4016, Sterm_2170, MetaCyc_GHLD_2180_MONOMER, Sterm_1178, MetaCyc_GHLD_2115_MONOMER, MetaCyc_GHLD_1188_MONOMER, Sterm_2105, Sterm_2111, Sterm_2112, Sterm_2679, Sterm_0027, Sterm_0028, Sterm_0029, Sterm_1074, Sterm_1937, Sterm_2718, Sterm_3770, Sterm_3771, Sterm_3772, Sterm_3615, MetaCyc_GHLD_3647_MONOMER, MetaCyc_GHLD_3670_MONOMER, Sterm_2155, Sterm_2154, Sterm_4113, MetaCyc_GHLD_4164_MONOMER, MetaCyc_GHLD_1759_MONOMER, MetaCyc_GHLD_2687_MONOMER